Mada106 (Talon-Jost/SynCom): leucodelphinidin biosynthesis
Organism: an organism or community that the file does not name
8 reactions and 1 gene.

- O2 + 2-Oxoglutarate + Naringenin -> CO2 + Succinate + Aromadendrin in the cytosol. flavanone,2-oxoglutarate:oxygen oxidoreductase (3-hydroxylating) (EC 1.14.11.9), encoded by gnl_DSMZ_unitig_0_quiver_consensus_1913865_1912912.
- O2 + 2-Oxoglutarate + Eriodictyol -> CO2 + Succinate + Taxifolin in the cytosol. flavanone,2-oxoglutarate:oxygen oxidoreductase (3-hydroxylating) (EC 1.14.11.9), encoded by gnl_DSMZ_unitig_0_quiver_consensus_1913865_1912912.
- O2 + 2-Oxoglutarate + Dihydrotricetin -> CO2 + Succinate + Ampelopsin in the cytosol. flavanone,2-oxoglutarate:oxygen oxidoreductase (3-hydroxylating) (EC 1.14.11.9), encoded by gnl_DSMZ_unitig_0_quiver_consensus_1913865_1912912.
- O2 + 2-Oxoglutarate + Flavanone -> CO2 + Succinate + Dihydroflavonol in the cytosol. flavanone,2-oxoglutarate:oxygen oxidoreductase (3-hydroxylating) (EC 1.14.11.9), encoded by gnl_DSMZ_unitig_0_quiver_consensus_1913865_1912912.
- O2 + 2-Oxoglutarate + Pinocembrin -> CO2 + Succinate + Pinobanksin in the cytosol. flavanone,2-oxoglutarate:oxygen oxidoreductase (3-hydroxylating) (EC 1.14.11.9), encoded by gnl_DSMZ_unitig_0_quiver_consensus_1913865_1912912.
- O2 + 2-Oxoglutarate + Liquiritigenin -> CO2 + Succinate + Garbanzol in the cytosol. flavanone,2-oxoglutarate:oxygen oxidoreductase (3-hydroxylating) (EC 1.14.11.9), encoded by gnl_DSMZ_unitig_0_quiver_consensus_1913865_1912912.
- O2 + 2-Oxoglutarate + Butin -> CO2 + Succinate + Fustin in the cytosol. flavanone,2-oxoglutarate:oxygen oxidoreductase (3-hydroxylating) (EC 1.14.11.9), encoded by gnl_DSMZ_unitig_0_quiver_consensus_1913865_1912912.
- O2 + 2-Oxoglutarate + (2S)-Flavanone -> CO2 + Succinate + Dihydroflavonol in the cytosol. flavanone,2-oxoglutarate:oxygen oxidoreductase (3-hydroxylating) (EC 1.14.11.9), encoded by gnl_DSMZ_unitig_0_quiver_consensus_1913865_1912912.